protein (wtscott31/megasphaera-mjr8396c-gem): UMP biosynthesis III
Organism: an organism or community that the file does not name
8 reactions and 8 genes.

1. hydrogen-carbonate:L-glutamine amido-ligase (ADP-forming, carbamate-phosphorylating) (rxn00414_c0), EC 6.3.5.5
   H2O + 2 ATP + L-Glutamine + H2CO3 → Phosphate + 2 H+ + 2 ADP + L-Glutamate + Carbamoylphosphate  (cytosol)
   Genes: WP_003808613.1 and WP_038444281.1

2. Carbamoyl-phosphate:L-aspartate carbamoyltransferase (rxn01018_c0), EC 2.1.3.2
   Carbamoylphosphate + L-Aspartate ⇌ Phosphate + H+ + N-Carbamoyl-L-aspartate  (cytosol)
   Genes: WP_171024943.1

3. (S)-Dihydroorotate amidohydrolase (rxn01465_c0), EC 3.5.2.3
   H2O + S-Dihydroorotate ⇌ H+ + N-Carbamoyl-L-aspartate  (cytosol)
   Genes: WP_038444422.1

4. (S)-dihydroorotate:NAD+ oxidoreductase (rxn01361_c0), EC 1.3.1.14
   NAD + S-Dihydroorotate → H+ + NADH + Orotate  (cytosol)
   Genes: WP_003809360.1

5. Orotidine-5'-phosphate:diphosphate phospho-alpha-D-ribosyl-transferase (rxn01362_c0), EC 2.4.2.10
   PRPP + Orotate → PPi + H+ + Orotidylic acid  (cytosol)
   Genes: WP_003809359.1

6. orotidine-5'-phosphate carboxy-lyase (UMP-forming) (rxn00710_c0), EC 4.1.1.23
   H+ + Orotidylic acid → CO2 + UMP  (cytosol)
   Genes: WP_038444424.1 or WP_117762561.1

7. rxn07456 (rxn07456_c0), EC 6.3.5.5
   2 ATP + NH3 + H2CO3 → Phosphate + 2 H+ + 2 ADP + Carbamoylphosphate  (cytosol)
   Genes: WP_003808613.1 and WP_038444281.1

8. 5-fluorouridine monophosphate:diphosphate phospho-alpha-D-ribosyl-transferase (rxn11759_c0), EC 2.4.2.10
   PRPP + 5-FU → PPi + 5-Fluorouridine monophosphate  (cytosol)
   Genes: WP_003809359.1